Valine, leucine and isoleucine degradation in an organism or community that the file does not name
Subsystem of 2025-01-08_Scott_draft-model-from-KBase_PHB_Michelle (C-CoMP-STC/GEM-mit1002), a genome-scale metabolic model of an organism or community that the file does not name. It holds 23 reactions and 11 genes.
The model file names no subsystems; reactions are grouped by the subsystem or pathway that their identifiers have in BiGG, VMH, KEGG or MetaCyc, so a group may be only a fragment of its pathway.

1. (2S,3S)-3-hydroxy-2-methylbutanoyl-CoA:NAD+ oxidoreductase, EC 1.1.1.35, 1.1.1.178
   NAD + 2-methyl-3-hydroxy-butyryl-CoA ⇌ NADH + H+ + 2-Methylacetoacetyl-CoA  (cytosol)
   Genes: 1248_gene and 1681_gene
   Rhea 13284; KEGG R04203; MetaNetX MNXR100550

2. acetyl-CoA:propanoyl-CoA 2-C-acetyltransferase, EC 2.3.1.16, 2.3.1.9
   Acetyl-CoA + Propionyl-CoA ⇌ CoA + 2-Methylacetoacetyl-CoA  (cytosol)
   Genes: 1682_gene and 1247_gene
   Rhea 30722; KEGG R00927; MetaNetX MNXR95195

3. 2-methylpropanoyl-CoA:enzyme N6-(dihydrolipoyl)lysine S-(2-methylpropanoyl)transferase, EC 2.3.1.168
   Dihydrolipoamide + Isobutyryl-CoA ⇌ CoA + S-(2-Methylpropionyl)-dihydrolipoamide  (cytosol)
   Genes: 1935_gene
   Rhea 18868; KEGG R02662; MetaNetX MNXR97451, MNXR107649

4. rxn07431, EC 1.2.4.4
   Lipoamide + 2-Methyl-1-hydroxypropyl-TPP ⇌ TPP + S-(2-Methylpropionyl)-dihydrolipoamide  (cytosol)
   Genes: 1933_gene and 1934_gene
   KEGG R07600; MetaNetX MNXR111208, MNXR142260

5. rxn07434, EC 1.2.4.4
   TPP + H+ + 3MOP → CO2 + 2-Methyl-1-hydroxybutyl-TPP  (cytosol)
   Genes: 1933_gene and 1934_gene
   KEGG R07603; MetaNetX MNXR142263, MNXR101697

6. rxn07435, EC 1.2.4.4
   Lipoamide + 2-Methyl-1-hydroxybutyl-TPP ⇌ TPP + S-(2-Methylbutanoyl)-dihydrolipoamide-E  (cytosol)
   Genes: 1933_gene and 1934_gene
   KEGG R07604; MetaNetX MNXR111210, MNXR142264

7. rxn07433, EC 1.2.4.4
   Lipoamide + 3-Methyl-1-hydroxybutyl-TPP ⇌ TPP + S-(3-Methylbutanoyl)-dihydrolipoamide-E  (cytosol)
   Genes: 1933_gene and 1934_gene
   KEGG R07602; MetaNetX MNXR142262, MNXR111209

8. rxn07430, EC 1.2.4.4
   TPP + H+ + 3-Methyl-2-oxobutanoate → CO2 + 2-Methyl-1-hydroxypropyl-TPP  (cytosol)
   Genes: 1933_gene and 1934_gene
   KEGG R07599; MetaNetX MNXR101693, MNXR142259

9. rxn07432, EC 1.2.4.4
   TPP + H+ + 4MOP → CO2 + 3-Methyl-1-hydroxybutyl-TPP  (cytosol)
   Genes: 1933_gene and 1934_gene
   KEGG R07601; MetaNetX MNXR101698, MNXR142261

10. 3-methylbutanoyl-CoA:enzyme N6-(dihydrolipoyl)lysine S-(3-methylbutanoyl)transferase, EC 2.3.1.168
   Dihydrolipoamide + Isovaleryl-CoA ⇌ CoA + S-(3-Methylbutanoyl)-dihydrolipoamide-E  (cytosol)
   Genes: 1935_gene
   KEGG R04097; MetaNetX MNXR142209, MNXR108654

11. (S)-2-methylbutanoyl-CoA:enzyme N6-(dihydrolipoyl)lysine S-(2-methylbutanoyl)transferase, EC 2.3.1.168
   Dihydrolipoamide + 2-Methylbutyryl-CoA ⇌ CoA + S-(2-Methylbutanoyl)-dihydrolipoamide-E  (cytosol)
   Genes: 1935_gene
   KEGG R03174; MetaNetX MNXR108002, MNXR135216

12. L-Isoleucine:2-oxoglutarate aminotransferase, EC 2.6.1.42
   2-Oxoglutarate + L-Isoleucine ⇌ L-Glutamate + 3MOP  (cytosol)
   Genes: 359_gene
   Rhea 24804; KEGG R02199; MetaNetX MNXR96228

13. L-Valine:2-oxoglutarate aminotransferase, EC 2.6.1.42, 2.6.1.6
   2-Oxoglutarate + L-Valine ⇌ L-Glutamate + 3-Methyl-2-oxobutanoate  (cytosol)
   Genes: 359_gene
   Rhea 24816; KEGG R01214; MetaNetX MNXR96230

14. L-Leucine:2-oxoglutarate aminotransferase, EC 2.6.1.67, 2.6.1.42, 2.6.1.6
   2-Oxoglutarate + L-Leucine ⇌ L-Glutamate + 4MOP  (cytosol)
   Genes: 359_gene
   Rhea 18324; KEGG R01090; MetaNetX MNXR96229

15. L-leucine:NAD+ oxidoreductase(deaminating), EC 1.4.1.9
   H2O + NAD + L-Leucine ⇌ NADH + NH3 + H+ + 4MOP  (cytosol)
   Genes: 1120_gene
   Rhea 12223; KEGG R01088; MetaNetX MNXR101096

16. L-Valine:NAD+ oxidoreductase(deaminating), EC 1.4.1.23, 1.4.1.9, 1.4.1.-
   H2O + NAD + L-Valine ⇌ NADH + NH3 + H+ + 3-Methyl-2-oxobutanoate  (cytosol)
   Genes: 1120_gene
   Rhea 30766; KEGG R01434; MetaNetX MNXR105183

17. (S)-3-Hydroxyisobutyryl-CoA hydro-lyase, EC 4.2.1.17
   H2O + Methacrylyl-CoA ⇌ (S)-3-Hydroxyisobutyryl-CoA  (cytosol)
   Genes: 1248_gene and 1681_gene
   KEGG R04224; MetaNetX MNXR138263

18. (S)-3-Hydroxyisobutyryl-CoA hydrolase, EC 3.1.2.4
   H2O + (S)-3-Hydroxyisobutyryl-CoA → CoA + H+ + 3-Hydroxyisobutyrate  (cytosol)
   Genes: 1900_gene
   Rhea 31254; KEGG R05064; MetaNetX MNXR138516, MNXR137943

19. (2S,3S)-3-Hydroxy-2-methylbutanoyl-CoA hydro-liase, EC 4.2.1.17
   2-methyl-3-hydroxy-butyryl-CoA ⇌ H2O + Tiglyl-CoA  (cytosol)
   Genes: 1248_gene and 1681_gene
   Rhea 31122; KEGG R04204; MetaNetX MNXR97894

20. Branched-chain acyl-CoA dehydrogenase, EC 1.3.99.12
   FADH2 + Tiglyl-CoA → FAD + H+ + 2-Methylbutyryl-CoA  (cytosol)
   Genes: 1899_gene
   MetaNetX MNXR95306

21. Propanoyl-CoA:carbon-dioxide ligase (ADP-forming), EC 6.4.1.3
   ATP + Propionyl-CoA + H2CO3 → ADP + Phosphate + H+ + D-methylmalonyl-CoA  (cytosol)

22. (S)-3-Hydroxy-3-methylglutaryl-CoA hydro-lyase (trans-3-methylglutaconyl-CoA-forming), EC 4.2.1.18
   HMG-CoA → H2O + 3-Methylglutaconyl-CoA  (cytosol)

23. 3-Methylcrotonoyl-CoA:carbon-dioxide ligase (ADP-forming), EC 6.4.1.4
   ATP + H2CO3 + Dimethylacryloyl-CoA → ADP + Phosphate + H+ + 3-Methylglutaconyl-CoA  (cytosol)